One subsystem of AedesFastafaa_SEED_model (natJimenez/eukaryo_methods), a genome-scale metabolic model of an organism or community that the file does not name: 3 reactions.
The model file names no subsystems; reactions are grouped by the subsystem or pathway that their identifiers have in BiGG, VMH, KEGG or MetaCyc, so a group may be only a fragment of its pathway.

- L-Alanine + H+ + Pimeloyl-CoA → CoA + CO2 + 8-Amino-7-oxononanoate in the cytosol_0. 6 Carboxyhexanoyl CoA L alanine C carboxyhexanoyltransferase decarboxylating (EC 2.3.1.47), encoded by unknown gene.
- S-Adenosyl-L-methionine + 8-Amino-7-oxononanoate ⇌ 7-8-Diaminononanoate + S-Adenosyl-4-methylthio-2-oxobutanoate in the mitochondria_0. S-Adenosyl-L-methionine:8-amino-7-oxononanoate aminotransferase (EC 2.6.1.62), encoded by unknown gene.
- ATP + CO2 + 7-8-Diaminononanoate → ADP + Phosphate + 3 H+ + Dethiobiotin in the mitochondria_0. 7,8-Diaminononanoate:carbon-dioxide cyclo-ligase (EC 6.3.3.3), encoded by unknown gene.

Subsystem: Biotin metabolism